Organism: Escherichia coli (strain UTI89 / UPEC)
Category: Metabolite Pathway / Metabolic
Propagated by homology from SMP0641513

Summary:
Phospholipids are membrane components in E. coli. The major phospholipids of E. coli are phosphatidylethanolamine, phosphatidylglycerol, and cardiolipin. All phospholipids contain sn-glycerol-3-phosphate esterified with fatty acids at the sn-1 and sn-2 positions. The reaction starts from a glycerone phosphate (dihydroxyacetone phosphate) produced in glycolysis. The glycerone phosphate is transformed into an sn-glycerol 3-phosphate (glycerol 3 phosphate) by NADPH-driven glycerol-3-phosphate dehydrogenase. sn-Glycerol 3-phosphate is transformed to a 1-acyl-sn-glycerol 3-phosphate (lysophosphatidic acid). This can be achieved by an sn-glycerol-3-phosphate acyltransferase that interacts either with a long-chain acyl-CoA or with an acyl-[acp]. The 1-acyl-sn-glycerol 3-phosphate is transformed into a 1,2-diacyl-sn-glycerol 3-phosphate (phosphatidic acid) through a 1-acylglycerol-3-phosphate O-acyltransferase. This compound is then converted into a CPD-diacylglycerol through a CTP phosphatidate cytididyltransferase. CPD-diacylglycerol can be transformed either into an L-1-phosphatidylserine or an L-1-phosphatidylglycerol-phosphate through a phosphatidylserine synthase or a phosphatidylglycerophosphate synthase, respectively. The L-1-phosphatidylserine transforms into L-1-phosphatidylethanolamine through a phosphatidylserine decarboxylase. On the other hand, L-1-phosphatidylglycerol-phosphate gets transformed into an L-1-phosphatidyl-glycerol through a phosphatidylglycerophosphatase. These 2 products combine to produce a cardiolipin and an ethanolamine. The L-1 phosphatidyl-glycerol can also interact with cardiolipin synthase resulting in a glycerol and a cardiolipin.

References:
PMID 16585510

Pathway: Cardiolipin Biosynthesis CL(17:0cycw7/16:0/17:0cycw7/14:0) (SMP0670436)